A KEGG organism pathway
Organism: Flavobacterium sp. CLA17 (Prokaryotes > Bacteria > Bacteroidota > Flavobacterium)
Projected from a reference pathway through KEGG orthologs, so not all of it need apply to this organism.
Only part of this genome's gene assignments is listed here.

[Reactions]
- L-Aspartate => 4-Phospho-L-aspartate. ATP + L-Aspartate <=> ADP + 4-Phospho-L-aspartate (R00480, EC 2.7.2.4). Catalysed by aspartate kinase: HAV12_003095.
- L-Homocysteine => L-Methionine. 5-Methyltetrahydrofolate + L-Homocysteine <=> Tetrahydrofolate + L-Methionine (R00946, EC 2.1.1.13). Catalysed by 5-methyltetrahydrofolate--homocysteine methyltransferase: metH (HAV12_021385).
- L-Homocysteine => L-Methionine. 5-Methyltetrahydropteroyltri-L-glutamate + L-Homocysteine <=> Tetrahydropteroyltri-L-glutamate + L-Methionine (R04405, EC 2.1.1.14). Catalysed by 5-methyltetrahydropteroyltriglutamate--homocysteine methyltransferase: metE (HAV12_021340).
- 2-Oxobutanoate <=> (S)-2-Aminobutanoate. (S)-2-Aminobutanoate + 2-Oxoglutarate <=> 2-Oxobutanoate + L-Glutamate (R10991, EC 2.6.1.42). Catalysed by branched-chain amino acid aminotransferase: HAV12_005065, HAV12_007060.
- 3-Sulfino-L-alanine => 3-Sulfinylpyruvate. 3-Sulfino-L-alanine + 2-Oxoglutarate <=> 3-Sulfinylpyruvate + L-Glutamate (R02619, EC 2.6.1.1). Catalysed by aspartate aminotransferase: HAV12_017450, HAV12_020160.
- L-Cysteine <=> Mercaptopyruvate. L-Cysteine + 2-Oxoglutarate <=> Mercaptopyruvate + Glutamate (R00896, EC 2.6.1.1). Catalysed by aspartate aminotransferase: HAV12_017450, HAV12_020160.
- L-Cysteate <=> 3-Sulfopyruvate. L-Cysteate + 2-Oxoglutarate <=> 3-Sulfopyruvate + L-Glutamate (R02433, EC 2.6.1.1). Catalysed by aspartate aminotransferase: HAV12_017450, HAV12_020160.
- O-Phospho-L-serine <=> 3-Phosphonooxypyruvate. O-Phospho-L-serine + 2-Oxoglutarate <=> 3-Phosphonooxypyruvate + L-Glutamate (R04173, EC 2.6.1.52). Catalysed by phosphoserine aminotransferase: serC (HAV12_016605).
- O-Acetyl-L-serine => S-Sulfo-L-cysteine. O-Acetyl-L-serine + Thiosulfate <=> S-Sulfo-L-cysteine + Acetate (R03132, EC 2.5.1.144). Catalysed by S-sulfo-L-cysteine synthase (O-acetyl-L-serine-dependent): cysM (HAV12_016435).
- (2R)-3-Sulfolactate <=> 3-Sulfopyruvate. (2R)-3-Sulfolactate + NAD+ <=> 3-Sulfopyruvate + NADH + H+ (R07136, EC 1.1.1.37). Catalysed by malate dehydrogenase: mdh (HAV12_017485).

The pathway described above: Cysteine and methionine metabolism - Flavobacterium sp. CLA17
KEGG pathway flav00270
Class: Metabolism > Amino acid metabolism
